Pathway: Biotin metabolism - Staphylococcus aureus subsp. aureus JKD6008 (MRSA/VISA)
KEGG pathway suk00780
Organism: Staphylococcus aureus subsp. aureus JKD6008 (MRSA/VISA) (Prokaryotes > Bacteria > Bacilli > Staphylococcus)
Genes are placed on KEGG's reference pathway by orthology. The organism may not use every step.
Class: Metabolism > Metabolism of cofactors and vitamins

Biotin (vitamin H or vitamin B7) is the essential cofactor of biotin-dependent carboxylases, such as pyruvate carboxylase and acetyl-CoA carboxylase. Mammals cannot synthesize biotin, while in bacteria, fungi, and plants it is synthesized from pimelate thioester through different pathways. In E. coli and many organisms, pimelate thioester is derived from malonyl-ACP. The pathway starts with the methylation to malonyl-ACP methyl ester, followed by the fatty acid chain elongation cycle to form pimeloyl-ACP methyl ester, which is then demethylated to form pimeloyl-ACP. Pimeloyl-ACP is converted to biotin through the final four steps in the biotin bicyclic ring assembly, which are conserved among biotin-producing organisms. In B. subtilis, biotin is derived from pimeloyl-ACP formed by oxidative cleavage of long-chain acyl-ACPs. Some bacteria synthesize biotin from pimeloyl-CoA derived from pimelate. Biotin is covalently attached to biotin-dependent carboxylase by biotin protein ligase, also known as holocarboxylase synthase in mammals, to form an active holocarboxylase. After degradation of the biotinylated carboxylase into biocytin, it is further degraded by biotinidase to release free biotin, which is recycled in holocarboxylase synthesis. Biotin is catabolized by beta-oxidation of the valeric acid side chain or oxidation of sulfur in the heterocyclic ring.

## Biotin biosynthesis, pimeloyl-ACP/CoA => biotin (module M00123, complete in this genome)
Step 1: Pimeloyl-[acyl-carrier protein] => 8-Amino-7-oxononanoate. Pimeloyl-[acyl-carrier protein] + L-Alanine <=> 8-Amino-7-oxononanoate + Acyl-carrier protein + CO2 (R10124, EC 2.3.1.47). Catalysed by 8-amino-7-oxononanoate synthase: bioF (SAA6008_02466).
Step 2: New starting compound: Pimeloyl-CoA => 8-Amino-7-oxononanoate. Pimeloyl-CoA + L-Alanine <=> 8-Amino-7-oxononanoate + CoA + CO2 (R03210, EC 2.3.1.47). Catalysed by 8-amino-7-oxononanoate synthase: bioF.
Step 3: 8-Amino-7-oxononanoate => 7,8-Diaminononanoate. S-Adenosyl-L-methionine + 8-Amino-7-oxononanoate <=> S-Adenosyl-4-methylthio-2-oxobutanoate + 7,8-Diaminononanoate (R03231, EC 2.6.1.62). Catalysed by adenosylmethionine---8-amino-7-oxononanoate aminotransferase: bioA (SAA6008_02468).
Step 4: 7,8-Diaminononanoate => Dethiobiotin. ATP + 7,8-Diaminononanoate + CO2 <=> ADP + Orthophosphate + Dethiobiotin (R03182, EC 6.3.3.3). Catalysed by dethiobiotin synthetase: bioD (SAA6008_02469).
Step 5: Dethiobiotin => Biotin. Dethiobiotin + Sulfur donor + 2 S-Adenosyl-L-methionine + 2 e- + 2 H+ <=> Biotin + 2 L-Methionine + 2 5'-Deoxyadenosine (R01078, EC 2.8.1.6). Catalysed by biotin synthase: bioB (SAA6008_02467).

## Pimeloyl-ACP biosynthesis, BioC-BioH pathway, malonyl-ACP => pimeloyl-ACP (module M00572, partly present)
Step 1: Malonyl-[acyl-carrier protein] => Malonyl-[acp] methyl ester. Reaction R09543. No gene is listed for this step.
Step 2: Malonyl-[acp] methyl ester => 3-Ketoglutaryl-[acp] methyl ester. Malonyl-[acp] methyl ester + Malonyl-[acyl-carrier protein] <=> 3-Ketoglutaryl-[acp] methyl ester + CO2 + Acyl-carrier protein (R10115, EC 2.3.1.179). Catalysed by 3-oxoacyl-[acyl-carrier-protein] synthase II: fabB (SAA6008_00937).
Step 3: 3-Ketoglutaryl-[acp] methyl ester => 3-Hydroxyglutaryl-[acp] methyl ester. 3-Ketoglutaryl-[acp] methyl ester + NADPH + H+ <=> 3-Hydroxyglutaryl-[acp] methyl ester + NADP+ (R10116, EC 1.1.1.100). Catalysed by 3-oxoacyl-[acyl-carrier protein] reductase: fabG (SAA6008_01186), SAA6008_01235.
Step 4: 3-Hydroxyglutaryl-[acp] methyl ester => Enoylglutaryl-[acp] methyl ester. 3-Hydroxyglutaryl-[acp] methyl ester <=> Enoylglutaryl-[acp] methyl ester + H2O (R10117, EC 4.2.1.59). Catalysed by 3-hydroxyacyl-[acyl-carrier-protein] dehydratase: fabZ (SAA6008_02137).
Step 5: Enoylglutaryl-[acp] methyl ester => Glutaryl-[acp] methyl ester. Enoylglutaryl-[acp] methyl ester + NADPH + H+ <=> Glutaryl-[acp] methyl ester + NADP+ (R10118, EC 1.3.1.10). Catalysed by enoyl-[acyl-carrier protein] reductase I: fabI (SAA6008_00965).
Step 6: Glutaryl-[acp] methyl ester => 3-Ketopimeloyl-[acp] methyl ester. Glutaryl-[acp] methyl ester + Malonyl-[acyl-carrier protein] <=> 3-Ketopimeloyl-[acp] methyl ester + CO2 + Acyl-carrier protein (R10119, EC 2.3.1.179). Catalysed by 3-oxoacyl-[acyl-carrier-protein] synthase II: fabB.
Step 7: 3-Ketopimeloyl-[acp] methyl ester => 3-Hydroxypimeloyl-[acp] methyl ester. 3-Ketopimeloyl-[acp] methyl ester + NADPH + H+ <=> 3-Hydroxypimeloyl-[acp] methyl ester + NADP+ (R10120, EC 1.1.1.100). Catalysed by 3-oxoacyl-[acyl-carrier protein] reductase: fabG, SAA6008_01235.
Step 8: 3-Hydroxypimeloyl-[acp] methyl ester => Enoylpimeloyl-[acp] methyl ester. 3-Hydroxypimeloyl-[acp] methyl ester <=> Enoylpimeloyl-[acp] methyl ester + H2O (R10121, EC 4.2.1.59). Catalysed by 3-hydroxyacyl-[acyl-carrier-protein] dehydratase: fabZ.
Step 9: Enoylpimeloyl-[acp] methyl ester => Pimeloyl-[acyl-carrier protein] methyl ester. Enoylpimeloyl-[acp] methyl ester + NADPH + H+ <=> Pimeloyl-[acyl-carrier protein] methyl ester + NADP+ (R10122, EC 1.3.1.10). Catalysed by enoyl-[acyl-carrier protein] reductase I: fabI.
Step 10: Pimeloyl-[acyl-carrier protein] methyl ester => Pimeloyl-[acyl-carrier protein]. Reaction R09725. No gene is listed for this step.

## Further reactions
- 8-Amino-7-(carboxyamino)nonanoate => Dethiobiotin. 8-Amino-7-(carboxyamino)nonanoate + ATP <=> Dethiobiotin + ADP + Orthophosphate (R12934, EC 6.3.3.3). Catalysed by dethiobiotin synthetase: bioD.
- Biotin => Biotinyl-5'-AMP. ATP + Biotin <=> Diphosphate + Biotinyl-5'-AMP (R01074, EC 6.3.4.15). Catalysed by BirA family transcriptional regulator, biotin operon repressor / biotin---[acetyl-CoA-carboxylase] ligase: birA (SAA6008_01425).
- Biotinyl-5'-AMP => Holo-[carboxylase]. Biotinyl-5'-AMP + Apo-[carboxylase] <=> AMP + Holo-[carboxylase] (R05145, EC 6.3.4.15). Catalysed by BirA family transcriptional regulator, biotin operon repressor / biotin---[acetyl-CoA-carboxylase] ligase: birA.

## Modules complete in this genome
- Biotin biosynthesis, pimeloyl-ACP/CoA => biotin (M00123)
